Biosynthesis of cofactors - Nautilia sp. PV-1
KEGG pathway nap01240
Organism: Nautilia sp. PV-1 (Prokaryotes > Bacteria > Campylobacterota > Nautilia)
Projected from a reference pathway through KEGG orthologs, so not all of it need apply to this organism.
Class: Pathway map

Heme biosynthesis, plants and bacteria, glutamate => heme (module M00121, complete in this genome)
Step 1: L-Glutamate => L-Glutamyl-tRNA(Glu). tRNA(Glu) + L-Glutamate + ATP <=> L-Glutamyl-tRNA(Glu) + Diphosphate + AMP (R05578, EC 6.1.1.17, 6.1.1.24). Catalysed by glutamyl-tRNA synthetase: C3L23_00595; nondiscriminating glutamyl-tRNA synthetase: C3L23_03435.
Step 2: L-Glutamyl-tRNA(Glu) => (S)-4-Amino-5-oxopentanoate. L-Glutamyl-tRNA(Glu) + NADPH + H+ <=> (S)-4-Amino-5-oxopentanoate + tRNA(Glu) + NADP+ (R04109, EC 1.2.1.70). Catalysed by glutamyl-tRNA reductase: C3L23_02935.
Step 3: (S)-4-Amino-5-oxopentanoate => 5-Aminolevulinate. 5-Aminolevulinate <=> (S)-4-Amino-5-oxopentanoate (R02272, EC 5.4.3.8). Catalysed by glutamate-1-semialdehyde 2,1-aminomutase: hemL (C3L23_05870).
Step 4: 5-Aminolevulinate => Porphobilinogen. 2 5-Aminolevulinate <=> Porphobilinogen + 2 H2O (R00036, EC 4.2.1.24). Catalysed by porphobilinogen synthase: C3L23_02945.
Step 5: Porphobilinogen => Hydroxymethylbilane. 4 Porphobilinogen + H2O <=> Hydroxymethylbilane + 4 Ammonia (R00084, EC 2.5.1.61). Catalysed by hydroxymethylbilane synthase: C3L23_02950.
Step 6: Hydroxymethylbilane => Uroporphyrinogen III. Hydroxymethylbilane <=> Uroporphyrinogen III + H2O (R03165, EC 4.2.1.75). Catalysed by uroporphyrinogen-III synthase: C3L23_05095.
Step 7: Uroporphyrinogen III => Coproporphyrinogen III. Uroporphyrinogen III <=> Coproporphyrinogen III + 4 CO2 (R03197, EC 4.1.1.37). Catalysed by uroporphyrinogen decarboxylase: C3L23_02940.
Step 8: Coproporphyrinogen III => Protoporphyrinogen IX. Coproporphyrinogen III + 2 S-Adenosyl-L-methionine <=> Protoporphyrinogen IX + 2 CO2 + 2 L-Methionine + 2 5'-Deoxyadenosine (R06895, EC 1.3.98.3). Catalysed by oxygen-independent coproporphyrinogen III oxidase: hemN (C3L23_02955).
Step 9: Protoporphyrinogen IX => Protoporphyrin. Protoporphyrinogen IX + 3 Oxygen <=> Protoporphyrin + 3 Hydrogen peroxide (R03222, EC 1.3.3.4). Catalysed by protoporphyrinogen/coproporphyrinogen III oxidase: hemG (C3L23_06755).
Step 10: Protoporphyrin => Heme. Protoporphyrin + Fe2+ <=> Heme + 2 H+ (R00310, EC 4.98.1.1). Catalysed by protoporphyrin/coproporphyrin ferrochelatase: hemH (C3L23_03595).

Riboflavin biosynthesis, plants and bacteria, GTP => riboflavin/FMN/FAD (module M00125, complete in this genome)
Step 1: GTP => 2,5-Diamino-6-(5-phospho-D-ribosylamino)pyrimidin-4(3H)-one. GTP + 4 H2O <=> Formate + 2,5-Diamino-6-(5-phospho-D-ribosylamino)pyrimidin-4(3H)-one + 2 Orthophosphate (R00425, EC 3.5.4.25). Catalysed by GTP cyclohydrolase II: ribA (C3L23_02840); 3,4-dihydroxy 2-butanone 4-phosphate synthase / GTP cyclohydrolase II: C3L23_03600.
Step 2: 2,5-Diamino-6-(5-phospho-D-ribosylamino)pyrimidin-4(3H)-one => 5-Amino-6-(5'-phosphoribosylamino)uracil. 2,5-Diamino-6-(5-phospho-D-ribosylamino)pyrimidin-4(3H)-one + H2O <=> 5-Amino-6-(5'-phosphoribosylamino)uracil + Ammonia (R03459, EC 3.5.4.26). Catalysed by diaminohydroxyphosphoribosylaminopyrimidine deaminase / 5-amino-6-(5-phosphoribosylamino)uracil reductase: ribD (C3L23_07995).
Step 3: 5-Amino-6-(5'-phosphoribosylamino)uracil => 5-Amino-6-(5'-phospho-D-ribitylamino)uracil. 5-Amino-6-(5'-phospho-D-ribitylamino)uracil + NADP+ <=> 5-Amino-6-(5'-phosphoribosylamino)uracil + NADPH + H+ (R03458, EC 1.1.1.193). Catalysed by diaminohydroxyphosphoribosylaminopyrimidine deaminase / 5-amino-6-(5-phosphoribosylamino)uracil reductase: ribD.
Step 4: 5-Amino-6-(5'-phospho-D-ribitylamino)uracil => 5-Amino-6-(1-D-ribitylamino)uracil. 5-Amino-6-(5'-phospho-D-ribitylamino)uracil + H2O <=> 5-Amino-6-(1-D-ribitylamino)uracil + Orthophosphate (R07280, EC 3.1.3.104). Catalysed by 5-amino-6-(5-phospho-D-ribitylamino)uracil phosphatase: C3L23_08005.
Step 5: New starting compound: D-Ribulose 5-phosphate => L-3,4-Dihydroxybutan-2-one 4-phosphate. D-Ribulose 5-phosphate <=> L-3,4-Dihydroxybutan-2-one 4-phosphate + Formate (R07281, EC 4.1.99.12). Catalysed by 3,4-dihydroxy 2-butanone 4-phosphate synthase / GTP cyclohydrolase II: C3L23_03600.
Step 6: 5-Amino-6-(1-D-ribitylamino)uracil + L-3,4-Dihydroxybutan-2-one 4-phosphate => 6,7-Dimethyl-8-(D-ribityl)lumazine. 5-Amino-6-(1-D-ribitylamino)uracil + L-3,4-Dihydroxybutan-2-one 4-phosphate <=> 6,7-Dimethyl-8-(D-ribityl)lumazine + 2 H2O + Orthophosphate (R04457, EC 2.5.1.78). Catalysed by 6,7-dimethyl-8-ribityllumazine synthase: C3L23_09430.
Step 7: 6,7-Dimethyl-8-(D-ribityl)lumazine => Riboflavin. 2 6,7-Dimethyl-8-(D-ribityl)lumazine <=> Riboflavin + 5-Amino-6-(1-D-ribitylamino)uracil (R00066, EC 2.5.1.9). Catalysed by riboflavin synthase: C3L23_00240.
Step 8: Riboflavin => FMN. ATP + Riboflavin <=> ADP + FMN (R00549, EC 2.7.1.26). Catalysed by riboflavin kinase / FMN adenylyltransferase: C3L23_05170.
Step 9: FMN => FAD. ATP + FMN <=> Diphosphate + FAD (R00161, EC 2.7.7.2). Catalysed by riboflavin kinase / FMN adenylyltransferase: C3L23_05170.

Pyrimidine ribonucleotide biosynthesis, UMP => UDP/UTP,CDP/CTP (module M00052, complete in this genome)
Step 1: UMP <=> UDP. ATP + UMP <=> ADP + UDP (R00158, EC 2.7.4.22). Catalysed by uridylate kinase: C3L23_02700.
Step 2: UDP <=> UTP. ATP + UDP <=> ADP + UTP (R00156, EC 2.7.4.6). Catalysed by nucleoside-diphosphate kinase: C3L23_02250.
Step 3: UTP => CTP. ATP + UTP + Ammonia <=> ADP + Orthophosphate + CTP (R00571, EC 6.3.4.2). Catalysed by CTP synthase: C3L23_01295. Alternatively: ATP + UTP + L-Glutamine + H2O <=> ADP + Orthophosphate + CTP + L-Glutamate (R00573, EC 6.3.4.2). Catalysed by CTP synthase: C3L23_01295.
Step 4: CTP <=> CDP. ATP + CDP <=> ADP + CTP (R00570, EC 2.7.4.6). Catalysed by nucleoside-diphosphate kinase: C3L23_02250.

NAD biosynthesis, aspartate => quinolinate => NAD (module M00115, complete in this genome)
Step 1: L-Aspartate => Iminoaspartate. L-Aspartate + Oxygen <=> Iminoaspartate + Hydrogen peroxide (R00481, EC 1.4.3.16). Catalysed by L-aspartate oxidase: C3L23_05110.
Step 2: Iminoaspartate => Quinolinate. Quinolinate + 2 H2O + Orthophosphate <=> Iminoaspartate + Glycerone phosphate (R04292, EC 2.5.1.72). Catalysed by quinolinate synthase: C3L23_01015.
Step 3: Quinolinate => Nicotinate D-ribonucleotide. Nicotinate D-ribonucleotide + Diphosphate + CO2 <=> Quinolinate + 5-Phospho-alpha-D-ribose 1-diphosphate (R03348, EC 2.4.2.19). Catalysed by nicotinate-nucleotide pyrophosphorylase (carboxylating): C3L23_01010.
Step 4: Nicotinate D-ribonucleotide => Deamino-NAD+. ATP + Nicotinate D-ribonucleotide <=> Diphosphate + Deamino-NAD+ (R03005, EC 2.7.7.18). Catalysed by nicotinate-nucleotide adenylyltransferase: nadD (C3L23_02435).
Step 5: Deamino-NAD+ => NAD+. ATP + Deamino-NAD+ + Ammonia <=> AMP + Diphosphate + NAD+ (R00189, EC 6.3.1.5). Catalysed by NAD+ synthase: C3L23_03190.

Pantothenate biosynthesis, valine/L-aspartate => pantothenate (module M00119, complete in this genome)
Step 1: L-Valine <=> 3-Methyl-2-oxobutanoic acid. L-Valine + 2-Oxoglutarate <=> 3-Methyl-2-oxobutanoic acid + L-Glutamate (R01214, EC 2.6.1.42). Catalysed by branched-chain amino acid aminotransferase: C3L23_08095.
Step 2: 3-Methyl-2-oxobutanoic acid => 2-Dehydropantoate. 5,10-Methylenetetrahydrofolate + 3-Methyl-2-oxobutanoic acid + H2O <=> Tetrahydrofolate + 2-Dehydropantoate (R01226, EC 2.1.2.11). Catalysed by 3-methyl-2-oxobutanoate hydroxymethyltransferase: panB (C3L23_03555).
Step 3: 2-Dehydropantoate => (R)-Pantoate. (R)-Pantoate + NADP+ <=> 2-Dehydropantoate + NADPH + H+ (R02472, EC 1.1.1.169). Catalysed by 2-dehydropantoate 2-reductase: C3L23_05930.
Step 4: New starting compound: L-Aspartate => beta-Alanine. L-Aspartate <=> beta-Alanine + CO2 (R00489, EC 4.1.1.11). Catalysed by aspartate 1-decarboxylase: C3L23_08720.
Step 5: (R)-Pantoate + beta-Alanine => Pantothenate. ATP + (R)-Pantoate + beta-Alanine <=> AMP + Diphosphate + Pantothenate (R02473, EC 6.3.2.1). Catalysed by pantoate--beta-alanine ligase: C3L23_07240.

Coenzyme A biosynthesis, pantothenate => CoA (module M00120, complete in this genome)
Step 1: Pantothenate => D-4'-Phosphopantothenate. ATP + Pantothenate <=> ADP + D-4'-Phosphopantothenate (R03018, EC 2.7.1.33). Catalysed by type III pantothenate kinase: C3L23_03220.
Step 2: D-4'-Phosphopantothenate => (R)-4'-Phosphopantothenoyl-L-cysteine. CTP + D-4'-Phosphopantothenate + L-Cysteine <=> CMP + Diphosphate + (R)-4'-Phosphopantothenoyl-L-cysteine (R04231, EC 6.3.2.5). Catalysed by phosphopantothenoylcysteine decarboxylase / phosphopantothenate---cysteine ligase: coaBC (C3L23_05960).
Step 3: (R)-4'-Phosphopantothenoyl-L-cysteine => Pantetheine 4'-phosphate. (R)-4'-Phosphopantothenoyl-L-cysteine <=> Pantetheine 4'-phosphate + CO2 (R03269, EC 4.1.1.36). Catalysed by phosphopantothenoylcysteine decarboxylase / phosphopantothenate---cysteine ligase: coaBC.
Step 4: Pantetheine 4'-phosphate => Dephospho-CoA. ATP + Pantetheine 4'-phosphate <=> Diphosphate + Dephospho-CoA (R03035, EC 2.7.7.3). Catalysed by pantetheine-phosphate adenylyltransferase: C3L23_04275.
Step 5: Dephospho-CoA => CoA. ATP + Dephospho-CoA <=> ADP + CoA (R00130, EC 2.7.1.24). Catalysed by dephospho-CoA kinase: C3L23_00175.

Biotin biosynthesis, pimeloyl-ACP/CoA => biotin (module M00123, complete in this genome)
Step 1: Pimeloyl-[acyl-carrier protein] => 8-Amino-7-oxononanoate. Pimeloyl-[acyl-carrier protein] + L-Alanine <=> 8-Amino-7-oxononanoate + Acyl-carrier protein + CO2 (R10124, EC 2.3.1.47). Catalysed by 8-amino-7-oxononanoate synthase: C3L23_00630.
Step 2: New starting compound: Pimeloyl-CoA => 8-Amino-7-oxononanoate. Pimeloyl-CoA + L-Alanine <=> 8-Amino-7-oxononanoate + CoA + CO2 (R03210, EC 2.3.1.47). Catalysed by 8-amino-7-oxononanoate synthase: C3L23_00630.
Step 3: 8-Amino-7-oxononanoate => 7,8-Diaminononanoate. S-Adenosyl-L-methionine + 8-Amino-7-oxononanoate <=> S-Adenosyl-4-methylthio-2-oxobutanoate + 7,8-Diaminononanoate (R03231, EC 2.6.1.62). Catalysed by adenosylmethionine---8-amino-7-oxononanoate aminotransferase: C3L23_05020.
Step 4: 7,8-Diaminononanoate => Dethiobiotin. ATP + 7,8-Diaminononanoate + CO2 <=> ADP + Orthophosphate + Dethiobiotin (R03182, EC 6.3.3.3). Catalysed by dethiobiotin synthetase: bioD (C3L23_08065).
Step 5: Dethiobiotin => Biotin. Dethiobiotin + Sulfur donor + 2 S-Adenosyl-L-methionine + 2 e- + 2 H+ <=> Biotin + 2 L-Methionine + 2 5'-Deoxyadenosine (R01078, EC 2.8.1.6). Catalysed by biotin synthase: bioB (C3L23_00580).

Molybdenum cofactor biosynthesis, GTP => molybdenum cofactor (module M00880, complete in this genome)
Step 1: GTP => (8S)-3',8-Cyclo-7,8-dihydroguanosine 5'-triphosphate. GTP + S-Adenosyl-L-methionine + Reduced acceptor <=> (8S)-3',8-Cyclo-7,8-dihydroguanosine 5'-triphosphate + 5'-Deoxyadenosine + L-Methionine + Acceptor (R09394, EC 4.1.99.22). Catalysed by GTP 3',8-cyclase: C3L23_01965.
Step 2: (8S)-3',8-Cyclo-7,8-dihydroguanosine 5'-triphosphate => Precursor Z. (8S)-3',8-Cyclo-7,8-dihydroguanosine 5'-triphosphate + H2O <=> Precursor Z + Diphosphate (R11372, EC 4.6.1.17). Catalysed by cyclic pyranopterin monophosphate synthase: moaC (C3L23_01915).
Step 3: Precursor Z => Molybdopterin. Precursor Z + 2 Thiocarboxy-[sulfur-carrier protein] <=> Molybdopterin + 2 Sulfur-carrier protein (R09395, EC 2.8.1.12). Catalysed by molybdopterin synthase catalytic subunit: C3L23_00535.
Step 4: Molybdopterin => Adenylated molybdopterin. ATP + Molybdopterin <=> Diphosphate + Adenylated molybdopterin (R09726, EC 2.7.7.75). Catalysed by molybdopterin adenylyltransferase: C3L23_06350.
Step 5: Adenylated molybdopterin => Molybdoenzyme molybdenum cofactor. Adenylated molybdopterin + Molybdate <=> Molybdoenzyme molybdenum cofactor + AMP + H2O (R09735, EC 2.10.1.1). Catalysed by molybdopterin molybdotransferase: C3L23_00540, C3L23_06815.

Menaquinone biosynthesis, modified futalosine pathway (module M00931, complete in this genome)
Step 1: Chorismate => 3-[(1-Carboxyvinyl)oxy]benzoate. Chorismate <=> 3-[(1-Carboxyvinyl)oxy]benzoate + H2O (R10666, EC 4.2.1.151). Catalysed by chorismate dehydratase: C3L23_00525.
Step 2: 3-[(1-Carboxyvinyl)oxy]benzoate => 6-Amino-6-deoxyfutalosine. S-Adenosyl-L-methionine + 3-[(1-Carboxyvinyl)oxy]benzoate + H2O <=> 6-Amino-6-deoxyfutalosine + L-Methionine + HCO3- (R10667, EC 2.5.1.120). Catalysed by aminodeoxyfutalosine synthase: C3L23_06710.
Step 3: 6-Amino-6-deoxyfutalosine => Dehypoxanthine futalosine. 6-Amino-6-deoxyfutalosine + H2O <=> Dehypoxanthine futalosine + Adenine (R10668, EC 3.2.2.30). Catalysed by adenosylhomocysteine/aminodeoxyfutalosine nucleosidase: C3L23_01710.
Step 4: Dehypoxanthine futalosine => Cyclic dehypoxanthine futalosine. Dehypoxanthine futalosine + S-Adenosyl-L-methionine <=> Cyclic dehypoxanthine futalosine + 5'-Deoxyadenosine + L-Methionine (R08588, EC 1.21.98.1). Catalysed by cyclic dehypoxanthinyl futalosine synthase: C3L23_04615.
Step 5: Cyclic dehypoxanthine futalosine => 1,4-Dihydroxy-6-naphthoate. Cyclic dehypoxanthine futalosine <=> 1,4-Dihydroxy-6-naphthoate + Glycerone (R08589, EC 4.1.99.29). Catalysed by 5,8-dihydroxy-2-naphthoate synthase: C3L23_01410.

Adenine ribonucleotide biosynthesis, IMP => ADP,ATP (module M00049, complete in this genome)
Step 1: IMP => N6-(1,2-Dicarboxyethyl)-AMP. GTP + IMP + L-Aspartate <=> GDP + Orthophosphate + N6-(1,2-Dicarboxyethyl)-AMP (R01135, EC 6.3.4.4). Catalysed by adenylosuccinate synthase: C3L23_08685.
Step 2: N6-(1,2-Dicarboxyethyl)-AMP => AMP. N6-(1,2-Dicarboxyethyl)-AMP <=> Fumarate + AMP (R01083, EC 4.3.2.2). Catalysed by adenylosuccinate lyase: C3L23_09240.
Step 3: AMP => ADP. ATP + AMP <=> 2 ADP (R00127, EC 2.7.4.3). Catalysed by adenylate kinase: C3L23_05340.
Step 4: ADP => ATP. ATP + NDP <=> ADP + Nucleoside triphosphate (R00331, EC 2.7.4.6). Catalysed by nucleoside-diphosphate kinase: C3L23_02250.

Lipoic acid biosynthesis, plants and bacteria, octanoyl-ACP => dihydrolipoyl-E2/H (module M00881, complete in this genome)
Step 1: Octanoyl-[acp] => [Lipoyl-carrier protein E2]-N6-octanoyl-L-lysine. Octanoyl-[acp] + Lipoyl-carrier protein E2 <=> [Lipoyl-carrier protein E2]-N6-octanoyl-L-lysine + Acyl-carrier protein (R12427, EC 2.3.1.181). Catalysed by lipoyl(octanoyl) transferase: C3L23_04010.
Step 2: [Lipoyl-carrier protein E2]-N6-octanoyl-L-lysine => Enzyme N6-(dihydrolipoyl)lysine. [Lipoyl-carrier protein E2]-N6-octanoyl-L-lysine + [Fe-S] cluster scaffold protein carrying a [4Fe-4S]2+ cluster + 2 S-Adenosyl-L-methionine + 2 Reduced [2Fe-2S] ferredoxin + 8 H+ <=> Enzyme N6-(dihydrolipoyl)lysine + [Fe-S] cluster scaffold protein + 2 Hydrogen sulfide + 4 Fe2+ + 2 L-Methionine + 2 5'-Deoxyadenosine + 2 Oxidized [2Fe-2S] ferredoxin (R12423, EC 2.8.1.8). Catalysed by lipoyl synthase: C3L23_04005.
Step 3: From the substrate of step 1: Octanoyl-[acp] => [Glycine cleavage system H]-N6-octanoyl-L-lysine. Octanoyl-[acp] + Glycine cleavage system H <=> [Glycine cleavage system H]-N6-octanoyl-L-lysine + Acyl-carrier protein (R12428, EC 2.3.1.181). Catalysed by lipoyl(octanoyl) transferase: C3L23_04010.
Step 4: [Glycine cleavage system H]-N6-octanoyl-L-lysine => Dihydrolipoylprotein. [Glycine cleavage system H]-N6-octanoyl-L-lysine + [Fe-S] cluster scaffold protein carrying a [4Fe-4S]2+ cluster + 2 S-Adenosyl-L-methionine + 2 Reduced [2Fe-2S] ferredoxin + 8 H+ <=> Dihydrolipoylprotein + [Fe-S] cluster scaffold protein + 2 Hydrogen sulfide + 4 Fe2+ + 2 L-Methionine + 2 5'-Deoxyadenosine + 2 Oxidized [2Fe-2S] ferredoxin (R12424, EC 2.8.1.8). Catalysed by lipoyl synthase: C3L23_04005.

Pimeloyl-ACP biosynthesis, BioC-BioH pathway, malonyl-ACP => pimeloyl-ACP (module M00572, partly present)
Step 1: Malonyl-[acyl-carrier protein] => Malonyl-[acp] methyl ester. S-Adenosyl-L-methionine + Malonyl-[acyl-carrier protein] <=> S-Adenosyl-L-homocysteine + Malonyl-[acp] methyl ester (R09543, EC 2.1.1.197). Catalysed by malonyl-CoA O-methyltransferase: C3L23_00370.
Step 2: Malonyl-[acp] methyl ester => 3-Ketoglutaryl-[acp] methyl ester. Malonyl-[acp] methyl ester + Malonyl-[acyl-carrier protein] <=> 3-Ketoglutaryl-[acp] methyl ester + CO2 + Acyl-carrier protein (R10115, EC 2.3.1.179). Catalysed by 3-oxoacyl-[acyl-carrier-protein] synthase II: C3L23_01500.
Step 3: 3-Ketoglutaryl-[acp] methyl ester => 3-Hydroxyglutaryl-[acp] methyl ester. 3-Ketoglutaryl-[acp] methyl ester + NADPH + H+ <=> 3-Hydroxyglutaryl-[acp] methyl ester + NADP+ (R10116, EC 1.1.1.100). Catalysed by 3-oxoacyl-[acyl-carrier protein] reductase: C3L23_01490.
Step 4: 3-Hydroxyglutaryl-[acp] methyl ester => Enoylglutaryl-[acp] methyl ester. 3-Hydroxyglutaryl-[acp] methyl ester <=> Enoylglutaryl-[acp] methyl ester + H2O (R10117, EC 4.2.1.59). Catalysed by 3-hydroxyacyl-[acyl-carrier-protein] dehydratase: fabZ (C3L23_00195).
Step 5: Enoylglutaryl-[acp] methyl ester => Glutaryl-[acp] methyl ester. Enoylglutaryl-[acp] methyl ester + NADPH + H+ <=> Glutaryl-[acp] methyl ester + NADP+ (R10118, EC 1.3.1.10). Catalysed by enoyl-[acyl-carrier protein] reductase I: C3L23_02455.
Step 6: Glutaryl-[acp] methyl ester => 3-Ketopimeloyl-[acp] methyl ester. Glutaryl-[acp] methyl ester + Malonyl-[acyl-carrier protein] <=> 3-Ketopimeloyl-[acp] methyl ester + CO2 + Acyl-carrier protein (R10119, EC 2.3.1.179). Catalysed by 3-oxoacyl-[acyl-carrier-protein] synthase II: C3L23_01500.
Step 7: 3-Ketopimeloyl-[acp] methyl ester => 3-Hydroxypimeloyl-[acp] methyl ester. 3-Ketopimeloyl-[acp] methyl ester + NADPH + H+ <=> 3-Hydroxypimeloyl-[acp] methyl ester + NADP+ (R10120, EC 1.1.1.100). Catalysed by 3-oxoacyl-[acyl-carrier protein] reductase: C3L23_01490.
Step 8: 3-Hydroxypimeloyl-[acp] methyl ester => Enoylpimeloyl-[acp] methyl ester. 3-Hydroxypimeloyl-[acp] methyl ester <=> Enoylpimeloyl-[acp] methyl ester + H2O (R10121, EC 4.2.1.59). Catalysed by 3-hydroxyacyl-[acyl-carrier-protein] dehydratase: fabZ.
Step 9: Enoylpimeloyl-[acp] methyl ester => Pimeloyl-[acyl-carrier protein] methyl ester. Enoylpimeloyl-[acp] methyl ester + NADPH + H+ <=> Pimeloyl-[acyl-carrier protein] methyl ester + NADP+ (R10122, EC 1.3.1.10). Catalysed by enoyl-[acyl-carrier protein] reductase I: C3L23_02455.
Step 10: Pimeloyl-[acyl-carrier protein] methyl ester => Pimeloyl-[acyl-carrier protein]. Reaction R09725. No gene is listed for this step.

Heme biosynthesis, bacteria, glutamyl-tRNA => coproporphyrin III => heme (module M00926, partly present)
Step 1: L-Glutamyl-tRNA(Glu) => (S)-4-Amino-5-oxopentanoate. Reaction R04109 (C3L23_02935), as in step 2 of module M00121.
Step 2: (S)-4-Amino-5-oxopentanoate => 5-Aminolevulinate. Reaction R02272 (hemL), as in step 3 of module M00121.
Step 3: 5-Aminolevulinate => Porphobilinogen. Reaction R00036 (C3L23_02945), as in step 4 of module M00121.
Step 4: Porphobilinogen => Hydroxymethylbilane. Reaction R00084 (C3L23_02950), as in step 5 of module M00121.
Step 5: Hydroxymethylbilane => Uroporphyrinogen III. Reaction R03165 (C3L23_05095), as in step 6 of module M00121.
Step 6: Uroporphyrinogen III => Coproporphyrinogen III. Reaction R03197 (C3L23_02940), as in step 7 of module M00121.
Step 7: Coproporphyrinogen III => Coproporphyrin III. Coproporphyrinogen III + 3 Oxygen <=> Coproporphyrin III + 3 Hydrogen peroxide (R04178, EC 1.3.3.15). Catalysed by protoporphyrinogen/coproporphyrinogen III oxidase: hemG.
Step 8: Coproporphyrin III => Fe-coproporphyrin III. Fe-coproporphyrin III + 2 H+ <=> Coproporphyrin III + Fe2+ (R11329, EC 4.99.1.9). Catalysed by protoporphyrin/coproporphyrin ferrochelatase: hemH.
Step 9: Fe-coproporphyrin III => Heme. Reaction R11522. No gene is listed for this step.

De novo pyrimidine biosynthesis, glutamine (+ PRPP) => UMP (module M00051, partly present)
Step 1: L-Glutamine => Carbamoyl phosphate. 2 ATP + L-Glutamine + HCO3- + H2O <=> 2 ADP + Orthophosphate + L-Glutamate + Carbamoyl phosphate (R00575, EC 6.3.5.5). Catalysed by carbamoyl-phosphate synthase large subunit: carB (C3L23_00775), C3L23_03640; carbamoyl-phosphate synthase small subunit: C3L23_00745.
Step 2: Carbamoyl phosphate => N-Carbamoyl-L-aspartate. Carbamoyl phosphate + L-Aspartate <=> Orthophosphate + N-Carbamoyl-L-aspartate (R01397, EC 2.1.3.2). Catalysed by aspartate carbamoyltransferase catalytic subunit: C3L23_02650.
Step 3: N-Carbamoyl-L-aspartate => (S)-Dihydroorotate. (S)-Dihydroorotate + H2O <=> N-Carbamoyl-L-aspartate (R01993, EC 3.5.2.3). Catalysed by dihydroorotase: C3L23_04385, C3L23_09355.
Step 4: (S)-Dihydroorotate => Orotate. (S)-Dihydroorotate + Quinone <=> Orotate + Hydroquinone (R01868, EC 1.3.5.2). Catalysed by dihydroorotate dehydrogenase: C3L23_04945.
Step 5: Orotate + 5-Phospho-alpha-D-ribose 1-diphosphate => Orotidine 5'-phosphate. Orotidine 5'-phosphate + Diphosphate <=> Orotate + 5-Phospho-alpha-D-ribose 1-diphosphate (R01870, EC 2.4.2.10). Catalysed by orotate phosphoribosyltransferase: C3L23_00350.
Step 6: Orotidine 5'-phosphate => UMP. Orotidine 5'-phosphate <=> UMP + CO2 (R00965, EC 4.1.1.23). Catalysed by orotidine-5'-phosphate decarboxylase: C3L23_00285.

C1-unit interconversion, prokaryotes (module M00140, partly present)
Step 1: Tetrahydrofolate => 5,10-Methylenetetrahydrofolate. 5,10-Methylenetetrahydrofolate + Glycine + H2O <=> Tetrahydrofolate + L-Serine (R00945, EC 2.1.2.1). Catalysed by glycine hydroxymethyltransferase: glyA (C3L23_04635).
Step 2: 5,10-Methylenetetrahydrofolate <=> 5,10-Methenyltetrahydrofolate. 5,10-Methylenetetrahydrofolate + NADP+ <=> 5,10-Methenyltetrahydrofolate + NADPH (R01220, EC 1.5.1.5). Catalysed by methylenetetrahydrofolate dehydrogenase (NADP+) / methenyltetrahydrofolate cyclohydrolase: C3L23_03910.
Step 3: 5,10-Methenyltetrahydrofolate <=> 10-Formyltetrahydrofolate. 5,10-Methenyltetrahydrofolate + H2O <=> 10-Formyltetrahydrofolate + H+ (R01655, EC 3.5.4.9). Catalysed by methylenetetrahydrofolate dehydrogenase (NADP+) / methenyltetrahydrofolate cyclohydrolase: C3L23_03910.
Step 4: 10-Formyltetrahydrofolate => Tetrahydrofolate. Reaction R00943. No gene is listed for this step.

Thiamine biosynthesis, archaea, AIR (+ NAD+) => TMP/TPP (module M00896, partly present)
Step 1: Glycine + NAD+ => ADP-5-ethyl-4-methylthiazole-2-carboxylate. Reaction R12026. No gene is listed for this step.
Step 2: ADP-5-ethyl-4-methylthiazole-2-carboxylate => 2-(2-Carboxy-4-methylthiazol-5-yl)ethyl phosphate. Reaction R10711. No gene is listed for this step.
Step 3: New starting compound: Aminoimidazole ribotide => 4-Amino-2-methyl-5-(phosphooxymethyl)pyrimidine. Aminoimidazole ribotide + S-Adenosyl-L-methionine <=> 4-Amino-2-methyl-5-(phosphooxymethyl)pyrimidine + 5'-Deoxyadenosine + L-Methionine + Formate + CO (R03472, EC 4.1.99.17). Catalysed by phosphomethylpyrimidine synthase: C3L23_01775.
Step 4: 4-Amino-2-methyl-5-(phosphooxymethyl)pyrimidine => 4-Amino-5-hydroxymethyl-2-methylpyrimidine diphosphate. Reaction R04509. No gene is listed for this step.
Step 5: 4-Amino-5-hydroxymethyl-2-methylpyrimidine diphosphate + 2-(2-Carboxy-4-methylthiazol-5-yl)ethyl phosphate => Thiamin monophosphate. 4-Amino-5-hydroxymethyl-2-methylpyrimidine diphosphate + 2-(2-Carboxy-4-methylthiazol-5-yl)ethyl phosphate <=> Thiamin monophosphate + Diphosphate + CO2 (R10712, EC 2.5.1.3). Catalysed by thiamine-phosphate pyrophosphorylase: C3L23_00265.
Step 6: Thiamin monophosphate => Thiamin diphosphate. ATP + Thiamin monophosphate <=> ADP + Thiamin diphosphate (R00617, EC 2.7.4.16). Catalysed by thiamine-monophosphate kinase: C3L23_05730.

Further reactions
* 1-Deoxy-D-xylulose 5-phosphate + Iminoglycine + Thiocarboxy-[sulfur-carrier protein] => 2-[(2R,5Z)-2-Carboxy-4-methylthiazol-5(2H)-ylidene]ethyl phosphate. 1-Deoxy-D-xylulose 5-phosphate + Iminoglycine + Thiocarboxy-[sulfur-carrier protein] <=> 2-[(2R,5Z)-2-Carboxy-4-methylthiazol-5(2H)-ylidene]ethyl phosphate + Sulfur-carrier protein + 2 H2O (R10247, EC 2.8.1.10). Catalysed by thiazole synthase: C3L23_00425.
* Demethylmenaquinol => Menaquinol. Demethylmenaquinol + S-Adenosyl-L-methionine <=> Menaquinol + S-Adenosyl-L-homocysteine (R09736, EC 2.1.1.163). Catalysed by demethylmenaquinone methyltransferase / 2-methoxy-6-polyprenyl-1,4-benzoquinol methylase: C3L23_03830, C3L23_07990.
* 4-Hydroxybenzoate + all-trans-Polyprenyl diphosphate => 4-Hydroxy-3-polyprenylbenzoate. all-trans-Polyprenyl diphosphate + 4-Hydroxybenzoate <=> 4-Hydroxy-3-polyprenylbenzoate + Diphosphate (R05000, EC 2.5.1.39). Catalysed by 4-hydroxybenzoate polyprenyltransferase: C3L23_07390.
* 4-Hydroxy-3-polyprenylbenzoate => 2-Polyprenylphenol. 2-Polyprenylphenol + CO2 <=> 4-Hydroxy-3-polyprenylbenzoate (R04985, EC 4.1.1.98). Catalysed by 4-hydroxy-3-polyprenylbenzoate decarboxylase: C3L23_05515; flavin prenyltransferase: C3L23_04280.
* 2-Methoxy-6-all-trans-polyprenyl-1,4-benzoquinol => 5-Methoxy-2-methyl-3-(all-trans-polyprenyl)benzene-1,4-diol. S-Adenosyl-L-methionine + 2-Methoxy-6-all-trans-polyprenyl-1,4-benzoquinol <=> S-Adenosyl-L-homocysteine + 5-Methoxy-2-methyl-3-(all-trans-polyprenyl)benzene-1,4-diol (R09737, EC 2.1.1.201). Catalysed by demethylmenaquinone methyltransferase / 2-methoxy-6-polyprenyl-1,4-benzoquinol methylase: C3L23_03830, C3L23_07990.
* 7,8-Dihydroneopterin => 6-(Hydroxymethyl)-7,8-dihydropterin. 7,8-Dihydroneopterin <=> Glycolaldehyde + 6-(Hydroxymethyl)-7,8-dihydropterin (R03504, EC 4.1.2.25). Catalysed by 7,8-dihydroneopterin aldolase/epimerase/oxygenase: C3L23_01025.
* 6-(Hydroxymethyl)-7,8-dihydropterin => Dihydropteroate. 6-(Hydroxymethyl)-7,8-dihydropterin + 4-Aminobenzoate <=> Dihydropteroate + H2O (R03066, EC 2.5.1.15). Catalysed by dihydropteroate synthase: folP (C3L23_06385).
* 6-Hydroxymethyl-7,8-dihydropterin diphosphate => Dihydropteroate. 6-Hydroxymethyl-7,8-dihydropterin diphosphate + 4-Aminobenzoate <=> Diphosphate + Dihydropteroate (R03067, EC 2.5.1.15). Catalysed by dihydropteroate synthase: folP.
* Dihydropteroate => Dihydrofolate. ATP + Dihydropteroate + L-Glutamate <=> ADP + Orthophosphate + Dihydrofolate (R02237, EC 6.3.2.12, 6.3.2.17). Catalysed by dihydrofolate synthase / folylpolyglutamate synthase: C3L23_07765.
* D-Glucose 1-phosphate => UDP-glucose. UTP + D-Glucose 1-phosphate <=> Diphosphate + UDP-glucose (R00289, EC 2.7.7.9). Catalysed by UTP--glucose-1-phosphate uridylyltransferase: galU (C3L23_08235).
* UDP-glucose => UDP-glucuronate. UDP-glucose + H2O + 2 NAD+ <=> UDP-glucuronate + 2 NADH + 2 H+ (R00286, EC 1.1.1.22). Catalysed by UDPglucose 6-dehydrogenase: C3L23_08625.
* O-Phospho-4-hydroxy-L-threonine => 2-Amino-3-oxo-4-phosphonooxybutyrate. O-Phospho-4-hydroxy-L-threonine + NAD+ <=> 2-Amino-3-oxo-4-phosphonooxybutyrate + NADH + H+ (R05681, EC 1.1.1.262). Catalysed by 4-hydroxythreonine-4-phosphate dehydrogenase: pdxA (C3L23_06450).
* 2-Amino-3-oxo-4-phosphonooxybutyrate => 3-Amino-2-oxopropyl phosphate. 2-Amino-3-oxo-4-phosphonooxybutyrate <=> 3-Amino-2-oxopropyl phosphate + CO2 (R07406, EC 1.1.1.262). Catalysed by 4-hydroxythreonine-4-phosphate dehydrogenase: pdxA.
* 3-Amino-2-oxopropyl phosphate => Pyridoxine phosphate. 3-Amino-2-oxopropyl phosphate + 1-Deoxy-D-xylulose 5-phosphate <=> Pyridoxine phosphate + Orthophosphate + 2 H2O (R05838, EC 2.6.99.2). Catalysed by pyridoxine 5-phosphate synthase: C3L23_06370.
* 6-Amino-6-deoxyfutalosine => Futalosine. 6-Amino-6-deoxyfutalosine + H2O <=> Futalosine + Ammonia (R10695, EC 3.5.4.40). Catalysed by aminodeoxyfutalosine deaminase: C3L23_07100.
* 8-Amino-7-(carboxyamino)nonanoate => Dethiobiotin. 8-Amino-7-(carboxyamino)nonanoate + ATP <=> Dethiobiotin + ADP + Orthophosphate (R12934, EC 6.3.3.3). Catalysed by dethiobiotin synthetase: bioD.
* Chorismate => 4-Amino-4-deoxychorismate. Chorismate + L-Glutamine <=> 4-Amino-4-deoxychorismate + L-Glutamate (R01716, EC 2.6.1.85). Catalysed by para-aminobenzoate synthetase component I: C3L23_02645.
* 4-Amino-4-deoxychorismate => 4-Aminobenzoate. 4-Amino-4-deoxychorismate <=> 4-Aminobenzoate + Pyruvate (R05553, EC 4.1.3.38). Catalysed by 4-amino-4-deoxychorismate lyase: C3L23_02630.
* GTP => 7,8-Dihydroneopterin 3'-triphosphate. GTP + H2O <=> 7,8-Dihydroneopterin 3'-triphosphate + Formate (R00424, EC 3.5.4.16). Catalysed by GTP cyclohydrolase IA: folE (C3L23_08955); GTP cyclohydrolase I: C3L23_07615.
* 7,8-Dihydroneopterin 3'-triphosphate => 6-Pyruvoyltetrahydropterin. 7,8-Dihydroneopterin 3'-triphosphate <=> 6-Pyruvoyltetrahydropterin + Triphosphate (R04286, EC 4.2.3.12). Catalysed by 6-pyruvoyltetrahydropterin/6-carboxytetrahydropterin synthase: C3L23_02080.
* 4-Methyl-5-(2-phosphooxyethyl)thiazole + 4-Amino-5-hydroxymethyl-2-methylpyrimidine diphosphate => Thiamin monophosphate. 4-Amino-5-hydroxymethyl-2-methylpyrimidine diphosphate + 4-Methyl-5-(2-phosphooxyethyl)thiazole <=> Diphosphate + Thiamin monophosphate (R03223, EC 2.5.1.3). Catalysed by thiamine-phosphate pyrophosphorylase: C3L23_00265.
* NAD+ => NADP+. ATP + NAD+ <=> ADP + NADP+ (R00104, EC 2.7.1.23). Catalysed by NAD+ kinase: C3L23_05310.
* 6-Hydroxymethyl-7,8-dihydropterin diphosphate => N-[(7,8-Dihydropterin-6-yl)methyl]-4-(beta-D-ribofuranosyl)aniline 5'-phosphate. 6-Hydroxymethyl-7,8-dihydropterin diphosphate + 4-(beta-D-Ribofuranosyl)aniline 5'-phosphate <=> N-[(7,8-Dihydropterin-6-yl)methyl]-4-(beta-D-ribofuranosyl)aniline 5'-phosphate + Diphosphate (R10339, EC 2.5.1.105). Catalysed by 7,8-dihydropterin-6-yl-methyl-4-(beta-D-ribofuranosyl)aminobenzene 5'-phosphate synthase: C3L23_09315.
* Tetrahydrofolate <=> THF-L-glutamate. ATP + Tetrahydrofolate + L-Glutamate <=> ADP + Orthophosphate + THF-L-glutamate (R00942, EC 6.3.2.17). Catalysed by dihydrofolate synthase / folylpolyglutamate synthase: C3L23_07765.
* UDP-glucuronate <=> UDP-D-galacturonate (R01385, EC 5.1.3.6). Catalysed by UDP-glucuronate 4-epimerase: C3L23_08610.
* Enzyme N6-(dihydrolipoyl)lysine <=> Enzyme N6-(lipoyl)lysine. Enzyme N6-(dihydrolipoyl)lysine + NAD+ <=> Enzyme N6-(lipoyl)lysine + NADH + H+ (R07618, EC 1.8.1.4). Catalysed by dihydrolipoyl dehydrogenase: C3L23_03970.
* L-Methionine => S-Adenosyl-L-methionine. Orthophosphate + Diphosphate + S-Adenosyl-L-methionine <=> ATP + L-Methionine + H2O (R00177, EC 2.5.1.6). Catalysed by S-adenosylmethionine synthetase: metK (C3L23_02495).
* L-Cysteine => [Enzyme]-S-sulfanylcysteine. [Enzyme]-cysteine + L-Cysteine <=> [Enzyme]-S-sulfanylcysteine + L-Alanine (R07460, EC 2.8.1.7). Catalysed by cysteine desulfurase: C3L23_04195.
* THF-polyglutamate <=> THF-polyglutamate. ATP + THF-polyglutamate(n) + L-Glutamate <=> ADP + Orthophosphate + THF-polyglutamate(n+1) (R04241, EC 6.3.2.17). Catalysed by dihydrofolate synthase / folylpolyglutamate synthase: C3L23_07765.

Other genes on the map
* folK (C3L23_07085): 2-amino-4-hydroxy-6-hydroxymethyldihydropteridine diphosphokinase [K00950; EC 2.7.6.3]

Modules complete in this genome
* Riboflavin biosynthesis, plants and bacteria, GTP => riboflavin/FMN/FAD (M00125)
* Adenine ribonucleotide biosynthesis, IMP => ADP,ATP (M00049)
* Pyrimidine ribonucleotide biosynthesis, UMP => UDP/UTP,CDP/CTP (M00052)
* NAD biosynthesis, aspartate => quinolinate => NAD (M00115)
* Pantothenate biosynthesis, valine/L-aspartate => pantothenate (M00119)
* Coenzyme A biosynthesis, pantothenate => CoA (M00120)
* Heme biosynthesis, plants and bacteria, glutamate => heme (M00121)
* Biotin biosynthesis, pimeloyl-ACP/CoA => biotin (M00123)
* Lipoic acid biosynthesis, plants and bacteria, octanoyl-ACP => dihydrolipoyl-E2/H (M00881)
* Molybdenum cofactor biosynthesis, GTP => molybdenum cofactor (M00880)
* Menaquinone biosynthesis, modified futalosine pathway (M00931)
